One subsystem of Lactobacillus murinus strain UBA3411 (Tjmoutinho/Lactobacillus), a genome-scale metabolic model of Ligilactobacillus murinus: 7 reactions and 6 genes.
The model file names no subsystems; reactions are grouped by the subsystem or pathway that their identifiers have in BiGG, VMH, KEGG or MetaCyc, so a group may be only a fragment of its pathway.

1. UDP-N-acetylmuramoyl-L-alanyl-D-glutamate:L-lysine gamma-ligase (ADP-forming), EC 6.3.2.7
   ATP + L-Lysine + UDP-N-acetylmuramoyl-L-alanyl-D-glutamate <-> ADP + Phosphate + H+ + UDP-N-acetylmuramoyl-L-alanyl-D-glutamyl-L-lysine  (cytosol)
   Genes: 1622_._17_._peg_._1863

2. Undecaprenyl-diphosphate phosphohydrolase, EC 3.6.1.27
   H2O + Bactoprenyl diphosphate -> Phosphate + 2 H+ + Undecaprenylphosphate  (cytosol)
   Genes: 1622_._17_._peg_._1697

3. UDPMurAc(oyl-L-Ala-D-gamma-Glu-L-Lys-D-Ala-D-Ala):undecaprenyl-phosphate phospho-N-acetylmuramoyl-pentapeptide-transferase, EC 2.7.8.13
   Undecaprenylphosphate + UDPMurAc(oyl-L-Ala-D-gamma-Glu-L-Lys-D-Ala-D-Ala) <-> UMP + MurAc(oyl-L-Ala-D-gamma-Glu-L-Lys-D-Ala-D-Ala)-diphospho- undecaprenol  (cytosol)
   Genes: 1622_._17_._peg_._1249 or 1622_._17_._peg_._197

4. UDP-N-acetylmuramoyl-L-alanyl-gamma-D-glutamyl-meso-2,6-diaminopimeloyl-D-alanyl-D-alanine:undecaprenyl-phosphate phospho-N-acetylmuramoyl-pentapeptide-transferase, EC 2.7.8.13
   Undecaprenylphosphate + UDP-N-acetylmuramoyl-L-alanyl-D-glutamyl-6-carboxy-L-lysyl-D-alanyl- D-alanine <-> UMP + Undecaprenyl-diphospho-N-acetylmuramoyl-L-alanyl-D-glutamyl-meso-2-6-diaminopimeloyl-D-alanyl-D-alanine  (cytosol)
   Genes: 1622_._17_._peg_._1249 or 1622_._17_._peg_._197

5. UDP-N-acetyl-D-glucosamine:undecaprenyl-diphospho-N-acetylmuramoyl-L-alanyl-gamma-D-glutamyl-meso-2,6-diaminopimeloyl-D-alanyl-D-alanine 4-beta-N-acetylglucosaminlytransferase, EC 2.4.1.227
   UDP-N-acetylglucosamine + Undecaprenyl-diphospho-N-acetylmuramoyl-L-alanyl-D-glutamyl-meso-2-6-diaminopimeloyl-D-alanyl-D-alanine <-> UDP + Undecaprenyl-diphospho-N-acetylmuramoyl--N-acetylglucosamine-L-ala-D-glu-meso-2-6-diaminopimeloyl-D-ala-D-ala  (cytosol)
   Genes: 1622_._17_._peg_._1247

6. UDP-N-acetyl-D-glucosamine:N-acetyl-alpha-D-muramyl(oyl-L-Ala-gamma-D-Glu-L-Lys-D-Ala-D-Ala)-diphosphoundecaprenol 4-beta-N-acetylglucosaminlytransferase, EC 2.4.1.227
   UDP-N-acetylglucosamine + MurAc(oyl-L-Ala-D-gamma-Glu-L-Lys-D-Ala-D-Ala)-diphospho- undecaprenol <-> UDP + Undecaprenyl-diphospho-N-acetylmuramoyl-(N-acetylglucosamine)-L-alanyl-gamma-D-glutamyl-L-lysyl-D-alanyl-D-alanine  (cytosol)
   Genes: 1622_._17_._peg_._1247

7. Undecaprenyl-diphospho-N-acetylmuramoyl-(N-acetylglucosamine)-L-alanyl-gamma-D-glutamyl-L-lysyl-D-alanyl-D-alanine:ammonia ligase (ADP-forming), EC 6.3.5.-
   ATP + NH3 + Undecaprenyl-diphospho-N-acetylmuramoyl-(N-acetylglucosamine)-L-alanyl-gamma-D-glutamyl-L-lysyl-D-alanyl-D-alanine -> ADP + Phosphate + H+ + Undecaprenyl-diphospho-N-acetylmuramoyl-(N-acetylglucosamine)-L-alanyl-D-isoglutaminyl-L-lysyl-D-alanyl-D-alanine  (cytosol)
   Genes: 1622_._17_._peg_._1019

Genes: 1622_._17_._peg_._1247, 1622_._17_._peg_._1249, 1622_._17_._peg_._197, 1622_._17_._peg_._1863, 1622_._17_._peg_._1019, 1622_._17_._peg_._1697

Subsystem: Peptidoglycan biosynthesis